One subsystem of bin18.mdl (vicru93/Community-scale-metabolic-modelling-in-AD), a genome-scale metabolic model of an organism or community that the file does not name: 5 reactions and 8 genes.
The model file names no subsystems; reactions are grouped by the subsystem or pathway that their identifiers have in BiGG, VMH, KEGG or MetaCyc, so a group may be only a fragment of its pathway.

1. Undecaprenyl-diphospho-N-acetylmuramoyl-(N-acetylglucosamine)-L-alanyl-gamma-D-glutamyl-L-lysyl-D-alanyl-D-alanine:ammonia ligase (ADP-forming), EC 6.3.5.-
   ATP + NH3 + Undecaprenyl-diphospho-N-acetylmuramoyl-(N-acetylglucosamine)-L-alanyl-gamma-D-glutamyl-L-lysyl-D-alanyl-D-alanine => ADP + Phosphate + H+ + Undecaprenyl-diphospho-N-acetylmuramoyl-(N-acetylglucosamine)-L-alanyl-D-isoglutaminyl-L-lysyl-D-alanyl-D-alanine  (cytosol)
   Genes: bin18.fa_assembly.RAST.CDS.2264 and bin18.fa_assembly.RAST.CDS.2264_mRNA and bin18.fa_assembly.RAST.CDS.559 and bin18.fa_assembly.RAST.CDS.559_mRNA

2. Undecaprenyl-diphospho-N-acetylmuramoyl-(N-acetylglucosamine)-, EC 6.3.1.2
   ATP + NH3 + Undecaprenyl-diphospho-N-acetylmuramoyl--N-acetylglucosamine-L-ala-D-glu-meso-2-6-diaminopimeloyl-D-ala-D-ala => ADP + Phosphate + H+ + Undecaprenyl-diphospho-N-acetylmuramoyl-(N-acetylglucosamine)-L-alanyl-D-glutaminyl-meso-2,6-diaminopimeloyl-D-alanyl-D-alanine  (cytosol)
   Genes: bin18.fa_assembly.RAST.CDS.2264 and bin18.fa_assembly.RAST.CDS.2264_mRNA and bin18.fa_assembly.RAST.CDS.559 and bin18.fa_assembly.RAST.CDS.559_mRNA

3. Undecaprenyl-diphosphate phosphohydrolase, EC 3.6.1.27
   H2O + Bactoprenyl diphosphate => Phosphate + 2 H+ + Undecaprenylphosphate  (cytosol)
   Genes: bin18.fa_assembly.RAST.CDS.1366_mRNA and bin18.fa_assembly.RAST.CDS.1366

4. UDPMurAc(oyl-L-Ala-D-gamma-Glu-L-Lys-D-Ala-D-Ala):undecaprenyl-phosphate phospho-N-acetylmuramoyl-pentapeptide-transferase, EC 2.7.8.13
   Undecaprenylphosphate + UDPMurAc(oyl-L-Ala-D-gamma-Glu-L-Lys-D-Ala-D-Ala) <=> UMP + MurAc(oyl-L-Ala-D-gamma-Glu-L-Lys-D-Ala-D-Ala)-diphospho- undecaprenol  (cytosol)
   Genes: bin18.fa_assembly.RAST.CDS.1657_mRNA and bin18.fa_assembly.RAST.CDS.1657

5. UDP-N-acetylmuramoyl-L-alanyl-gamma-D-glutamyl-meso-2,6-diaminopimeloyl-D-alanyl-D-alanine:undecaprenyl-phosphate phospho-N-acetylmuramoyl-pentapeptide-transferase, EC 2.7.8.13
   Undecaprenylphosphate + UDP-N-acetylmuramoyl-L-alanyl-D-glutamyl-6-carboxy-L-lysyl-D-alanyl- D-alanine <=> UMP + Undecaprenyl-diphospho-N-acetylmuramoyl-L-alanyl-D-glutamyl-meso-2-6-diaminopimeloyl-D-alanyl-D-alanine  (cytosol)
   Genes: bin18.fa_assembly.RAST.CDS.1657_mRNA and bin18.fa_assembly.RAST.CDS.1657

Subsystem: Peptidoglycan biosynthesis